guanosine nucleotides degradation I in an organism or community that the file does not name
Subsystem of output_orthofinder_from_LF82 (PaulineGHG/aucomana), a genome-scale metabolic model of an organism or community that the file does not name. It holds 3 reactions and 6 genes.

- GMP + H2O → guanosine + phosphate in the cytosol. 5'-nucleotidase yfbR, encoded by (UTI89_C2573) or (UTI89_C5083).
- xanthosine + H2O → D-ribofuranose + xanthine in the cytosol. Nonspecific ribonucleoside hydrolase rihC, encoded by UTI89_C0032.
- xanthine + H2O + NAD+ ⇌ urate + NADH + H+ in the cytosol. Xanthine dehydrogenase, encoded by (UTI89_C3251) or (UTI89_C3253) or (UTI89_C3252).